BiGGr 562_58213: Lipopolysaccharide Biosynthesis / Recycling
Organism: Escherichia coli (genome 562.58213)
22 reactions and 23 genes.
The model file names no subsystems; reactions are grouped by the subsystem or pathway that their identifiers have in BiGG, VMH, KEGG or MetaCyc, so a group may be only a fragment of its pathway.

1. Tetraacyldisaccharide 4'kinase (TDSK), EC 2.7.1.130
   ATP(4-) + 2,3,2',3'-tetrakis(3-hydroxytetradecanoyl)-alpha-D-glucosaminyl-1,6-beta-D-glucosamine 1-phosphate(2-) -> ADP(3-) + hydron + lipid IVA(4-)  (cytosol)
   Genes: KAMOBLFA_02825

2. D-glycero-D-manno-hepose 1-phosphate adenyltransferase (GMHEPAT), EC 2.7.7.70
   ATP(4-) + D-glycero-beta-D-manno-heptose 1-phosphate(2-) + hydron -> ADP-D-glycero-beta-D-manno-heptose(2-) + diphosphate(3-)  (cytosol)
   Genes: KAMOBLFA_00660

3. ADP-D-glycero-D-manno-heptose epimerase (AGMHE), EC 5.1.3.20
   ADP-D-glycero-beta-D-manno-heptose(2-) -> ADP-L-glycero-beta-D-manno-heptose(2-)  (cytosol)
   Genes: KAMOBLFA_00088

4. heptosyltransferase I (LPS core synthesis) (HEPT1), EC 2.4
   ADP-L-glycero-beta-D-manno-heptose(2-) + (Kdo)2-lipid A(6-) (E. coli) -> ADP(3-) + hydron + heptosyl-(KDO)2-lipid A(6-)  (cytosol)
   Genes: KAMOBLFA_00086

5. 3-deoxy-D-manno-octulosonic acid transferase (MOAT), EC 2.4.99.12
   CMP-3-deoxy-beta-D-manno-octulosonate(2-) + lipid IVA(4-) -> cytidine 5'-monophosphate(2-) + hydron + (KDO)-lipid IVA(5-)  (cytosol)
   Genes: KAMOBLFA_00076

6. 3-deoxy-D-manno-octulosonic acid transferase (MOAT2), EC 2.4.99.13
   CMP-3-deoxy-beta-D-manno-octulosonate(2-) + (KDO)-lipid IVA(5-) -> cytidine 5'-monophosphate(2-) + hydron + (KDO)2-lipid IVA(6-)  (cytosol)
   Genes: KAMOBLFA_00076

7. sedoheptulose 7-phosphate isomerase (S7PI), EC 5.3.1.28
   sedoheptulose 7-phosphate(2-) -> D-glycero-D-manno-heptose 7-phosphate(2-)  (cytosol)
   Genes: KAMOBLFA_03447

8. D-glycero-D-manno-heptose 7-phosphate kinase (GMHEPK)
   ATP(4-) + D-glycero-D-manno-heptose 7-phosphate(2-) -> ADP(3-) + D-glycero-beta-D-manno-heptose 1,7-bisphosphate(4-) + hydron  (cytosol)
   Genes: KAMOBLFA_00660

9. D-glycero-D-manno-heptose 1,7-bisphosphate phosphatase (GMHEPPA)
   D-glycero-beta-D-manno-heptose 1,7-bisphosphate(4-) + H2O -> D-glycero-beta-D-manno-heptose 1-phosphate(2-) + phosphate  (cytosol)
   Genes: KAMOBLFA_03488

10. 3-deoxy -D-manno-octulosonic -acid 8-phosphate synthase (KDOPS), EC 2.5.1.55
   aldehydo-D-arabinose 5-phosphate(2-) + H2O + phosphonatoenolpyruvate -> 3-deoxy-alpha-D-manno-2-octulosonate-8-phosphate(3-) + phosphate  (cytosol)
   Genes: KAMOBLFA_02464

11. 3-deoxy-manno-octulosonate-8-phosphatase (KDOPP), EC 3.1.3.45
   H2O + 3-deoxy-alpha-D-manno-2-octulosonate-8-phosphate(3-) -> 3-deoxy-alpha-D-manno-oct-2-ulosonate + phosphate  (cytosol)
   Genes: KAMOBLFA_00517

12. 3-deoxy-manno-octulosonate cytidylyltransferase (KDOCT2), EC 2.7.7.38
   CTP(4-) + 3-deoxy-alpha-D-manno-oct-2-ulosonate -> CMP-3-deoxy-beta-D-manno-octulosonate(2-) + diphosphate(3-)  (cytosol)
   Genes: KAMOBLFA_02822

13. UDP-3-O-acetylglucosamine deacetylase (UHGADA), EC 3.5.1.108
   H2O + UDP-3-O-[(3R)-3-hydroxytetradecanoyl]-N-acetylglucosamine(2-) -> acetate + UDP-3-O-[(3R)-3-hydroxytetradecanoyl]-alpha-D-glucosamine(1-)  (cytosol)
   Genes: KAMOBLFA_03590

14. lipid A transport via ABC system (periplasm) (LIPAabcpp)
   ATP(4-) [cytosol] + H2O [cytosol] + (Kdo)2-lipid A(6-) (E. coli) [cytosol] -> ADP(3-) [cytosol] + hydron [cytosol] + (Kdo)2-lipid A(6-) (E. coli) [periplasm] + phosphate [cytosol]
   Genes: KAMOBLFA_02826

15. lipid A transport via ABC system (periplasm to extracellular) (LIPAabctex)
   ATP(4-) [cytosol] + H2O [cytosol] + (Kdo)2-lipid A(6-) (E. coli) [periplasm] -> ADP(3-) [cytosol] + hydron [cytosol] + (Kdo)2-lipid A(6-) (E. coli) [extracellular space] + phosphate [cytosol]
   Genes: KAMOBLFA_03838 and KAMOBLFA_03839 and KAMOBLFA_00516 and KAMOBLFA_00514 and KAMOBLFA_00515 and KAMOBLFA_03630 and KAMOBLFA_03102

16. enterobacterial common antigen transferase (flippase, cytoplasm to periplasm) (ECAtpp)
   alpha-D-FucNAc4-(1->4)-beta-D-ManNAcA-(1->4)-D-GlcNAc-undecaprenyl diphosphate(3-) [cytosol] -> alpha-D-FucNAc4-(1->4)-beta-D-ManNAcA-(1->4)-D-GlcNAc-undecaprenyl diphosphate(3-) [periplasm]
   Genes: KAMOBLFA_04410

17. UDP-glucuronate C-4'' decarboxylase (UDPGDC), EC 1.1.1.305
   NAD(1-) + UDP-alpha-D-glucuronate(3-) -> CO2 + NADH(2-) + UDP-beta-L-threo-pentopyranos-4-ulose(2-)  (cytosol)
   Genes: KAMOBLFA_01468

18. UDP-4''-ketopentose:UDP-4-amino-4-deoxy-L-arabinose aminotransferase (UDPKAAT), EC 2.6.1.87
   L-glutamate(1-) + UDP-beta-L-threo-pentopyranos-4-ulose(2-) <-> 2-oxoglutarate(2-) + UDP-4-amino-4-deoxy-beta-L-arabinopyranose(1-)  (cytosol)
   Genes: KAMOBLFA_01470

19. UDP-L-Ara4N formyltransferase (ULA4NFT), EC 2.1.2.13
   (6R)-10-formyltetrahydrofolate(2-) + UDP-4-amino-4-deoxy-beta-L-arabinopyranose(1-) -> hydron + (6S)-5,6,7,8-tetrahydrofolate(2-) + UDP-4-deoxy-4-formamido-beta-L-arabinopyranose(2-)  (cytosol)
   Genes: KAMOBLFA_01468

20. undecaprenyl phosphate transport (cytoplasm to periplasm) (UDCPPtppi)
   ditrans,polycis-undecaprenyl phosphate(2-) [periplasm] -> ditrans,polycis-undecaprenyl phosphate(2-) [cytosol]

21. KDO(2)-lipid IV A transport via ABC system (periplasm to extracellular) (K2L4Aabctex)
   ATP(4-) [cytosol] + H2O [cytosol] + (KDO)2-lipid IVA(6-) [periplasm] -> ADP(3-) [cytosol] + hydron [cytosol] + (KDO)2-lipid IVA(6-) [extracellular space] + phosphate [cytosol]
   Genes: KAMOBLFA_03838 and KAMOBLFA_03839 and KAMOBLFA_00516 and KAMOBLFA_00514 and KAMOBLFA_00515 and KAMOBLFA_03630 and KAMOBLFA_03102

22. 3-hydroxybenzoyl-CoA thioesterase (3HBZCT)
   3-hydroxybenzoyl-CoA(4-) + H2O -> 3-hydroxybenzoic acid + coenzyme A(4-)  (cytosol)
   Genes: KAMOBLFA_03144

Genes: KAMOBLFA_00076, KAMOBLFA_02825, KAMOBLFA_02822, KAMOBLFA_03488, KAMOBLFA_03447, KAMOBLFA_00088, KAMOBLFA_00660, KAMOBLFA_02464, KAMOBLFA_00517, KAMOBLFA_03590, KAMOBLFA_02826, KAMOBLFA_04410, KAMOBLFA_01468, KAMOBLFA_01470, KAMOBLFA_00086, KAMOBLFA_03838, KAMOBLFA_03839, KAMOBLFA_00516, KAMOBLFA_00514, KAMOBLFA_00515, KAMOBLFA_03630, KAMOBLFA_03102, KAMOBLFA_03144